platensimycin biosynthesis in an organism or community that the file does not name
Subsystem of GCA_003086385-draft (mjrimon/Sulfolobus-panGEM), a genome-scale metabolic model of an organism or community that the file does not name. It holds 41 reactions and 2 genes.

- NAD + (S)-3-Hydroxybutyryl-CoA ⇌ H+ + NADH + Acetoacetyl-CoA in the cytosol. (S)-3-Hydroxybutanoyl-CoA:NAD+ oxidoreductase (EC 1.1.1.35), encoded by PVU68206.1. KEGG R01975; MetaNetX MNXR100541.
- 3-Hydroxypropanoyl-CoA ⇌ H2O + Acrylyl-CoA in the cytosol. 3-Hydroxypropionyl-CoA hydro-lyase (EC 4.2.1.116), encoded by PVU68197.1 and PVU68206.1. KEGG R03045; MetaNetX MNXR100691.
- 3-Hydroxyisovaleryl-CoA ⇌ H+ + H2O + Dimethylacryloyl-CoA in the cytosol. 3-Hydroxyisopentyl-CoA hydro-lyase (EC 4.2.1.17), encoded by PVU68197.1 and PVU68206.1. KEGG R04137; MetaNetX MNXR97882.
- (S)-3-Hydroxydodecanoyl-CoA ⇌ H2O + (2E)-Dodecenoyl-CoA in the cytosol. (S)-3-Hydroxydodecanoyl-CoA hydro-lyase (EC 4.2.1.74), encoded by PVU68197.1 and PVU68206.1. KEGG R04170; MetaNetX MNXR97890.
- 2-methyl-3-hydroxy-butyryl-CoA ⇌ H2O + Tiglyl-CoA in the cytosol. (2S,3S)-3-Hydroxy-2-methylbutanoyl-CoA hydro-liase (EC 4.2.1.17), encoded by PVU68197.1 and PVU68206.1. KEGG R04204; MetaNetX MNXR97894.
- H+ + H2O + Tiglyl-CoA ⇌ 3-Hydroxy-2-methyl-butyryl-CoA in the cytosol. Enoyl-CoA-hydratase-1 (EC 4.2.1.17), encoded by PVU68197.1 and PVU68206.1.
- H2O + Methacrylyl-CoA ⇌ (S)-3-Hydroxyisobutyryl-CoA in the cytosol. (S)-3-Hydroxyisobutyryl-CoA hydro-lyase (EC 4.2.1.17), encoded by PVU68197.1 and PVU68206.1. MetaNetX MNXR97885.
- NAD + (S)-3-Hydroxyhexadecanoyl-CoA ⇌ H+ + NADH + 3-Oxopalmitoyl-CoA in the cytosol. (S)-3-Hydroxyhexadecanoyl-CoA:NAD+ oxidoreductase (EC 1.1.1.35), encoded by PVU68206.1. KEGG R04737; MetaNetX MNXR100548.
- (S)-3-Hydroxyhexadecanoyl-CoA ⇌ H2O + (2E)-Hexadecenoyl-CoA in the cytosol. (S)-3-Hydroxyhexadecanoyl-CoA hydro-lyase (EC 4.2.1.74), encoded by PVU68197.1 and PVU68206.1. KEGG R04738; MetaNetX MNXR97892.
- NAD + (S)-3-Hydroxydodecanoyl-CoA ⇌ H+ + NADH + 3-Oxododecanoyl-CoA in the cytosol. (S)-3-Hydroxydodecanoyl-CoA:NAD+ oxidoreductase (EC 1.1.1.35), encoded by PVU68206.1. KEGG R04741; MetaNetX MNXR100546.
- NAD + (S)-Hydroxydecanoyl-CoA ⇌ H+ + NADH + 3-Oxodecanoyl-CoA in the cytosol. (S)-Hydroxydecanoyl-CoA:NAD+ oxidoreductase (EC 1.1.1.35), encoded by PVU68206.1. KEGG R04743; MetaNetX MNXR100545.
- (S)-Hydroxydecanoyl-CoA ⇌ H2O + (2E)-Decenoyl-CoA in the cytosol. (S)-Hydroxydecanoyl-CoA hydro-lyase (EC 4.2.1.74), encoded by PVU68197.1 and PVU68206.1. KEGG R04744; MetaNetX MNXR97889.
- NAD + (S)-Hydroxyoctanoyl-CoA ⇌ H+ + NADH + 3-Oxooctanoyl-CoA in the cytosol. (S)-Hydroxyoctanoyl-CoA:NAD+ oxidoreductase (EC 1.1.1.35), encoded by PVU68206.1. KEGG R04745; MetaNetX MNXR100544.
- (S)-Hydroxyoctanoyl-CoA ⇌ H2O + (2E)-Octenoyl-CoA in the cytosol. (S)-Hydroxyoctanoyl-CoA hydro-lyase (EC 4.2.1.74), encoded by PVU68197.1 and PVU68206.1. KEGG R04746; MetaNetX MNXR97888.
- NAD + (S)-Hydroxyhexanoyl-CoA ⇌ H+ + NADH + 3-Oxohexanoyl-CoA in the cytosol. (S)-Hydroxyhexanoyl-CoA:NAD+ oxidoreductase (EC 1.1.1.35), encoded by PVU68206.1. KEGG R04748; MetaNetX MNXR100543.
- (S)-Hydroxyhexanoyl-CoA ⇌ H2O + (2E)-Hexenoyl-CoA in the cytosol. (S)-Hydroxyhexanoyl-CoA hydro-lyase (EC 4.2.1.74), encoded by PVU68197.1 and PVU68206.1. KEGG R04749; MetaNetX MNXR97886.
- NAD + 3alpha,7alpha,24-Trihydroxy-5beta-cholestanoyl-CoA ⇌ H+ + NADH + 3alpha,7alpha-Dihydroxy-5beta-24-oxocholestanoyl-CoA in the cytosol. 3alpha,7alpha,24-trihydroxy-5beta-cholestanoyl-CoA:NAD+ oxidoreductase (EC 1.1.1.35), encoded by PVU68206.1. KEGG R04810; MetaNetX MNXR109134.
- NAD + 3alpha,7alpha,12alpha,24-Tetrahydroxy-5beta-cholestanoyl-CoA ⇌ H+ + NADH + 3alpha,7alpha,12alpha-Trihydroxy-5beta-24-oxocholestanoyl-CoA in the cytosol. 3alpha,7alpha,12alpha,24-tetrahydroxy-5beta-cholestanoyl-CoA:NAD+ oxidoreductase (EC 1.1.1.35), encoded by PVU68206.1. KEGG R04812; MetaNetX MNXR109136.
- NAD + (24R,25R)-3alpha,7alpha,12alpha,24-Tetrahydroxy-5beta-cholestan-26- oyl-CoA ⇌ H+ + NADH + 3alpha,7alpha,12alpha-Trihydroxy-5beta-24-oxocholestanoyl-CoA in the cytosol. 3alpha,7alpha,12alpha,24-tetrahydroxy-5beta-cholestanoyl-CoA:NAD+ oxidoreductase (EC 1.1.1.35), encoded by PVU68206.1.
- NAD + (Hydroxymethylphenyl)succinyl-CoA ⇌ H+ + NADH + Benzoylsuccinyl-CoA in the cytosol. (3S)-3-Hydroxyacyl-CoA:NAD+ oxidoreductase (EC 1.1.1.35), encoded by PVU68206.1. KEGG R05575; MetaNetX MNXR109693.
- H2O + cis-2-Methyl-5-isopropylhexa-2,5-dienoyl-CoA ⇌ 3-Hydroxy-2,6-dimethyl-5-methylene-heptanoyl-CoA in the cytosol. cis-2-Methyl-5-isopropylhexa-2,5-dienoyl-CoA hydro-lyase (EC 4.2.1.17), encoded by PVU68197.1 and PVU68206.1. KEGG R06411; MetaNetX MNXR110228.
- H2O + trans-2-Methyl-5-isopropylhexa-2,5-dienoyl-CoA ⇌ 3-Hydroxy-2,6-dimethyl-5-methylene-heptanoyl-CoA in the cytosol. trans-2-Methyl-5-isopropylhexa-2,5-dienoyl-CoA hydro-lyase (EC 4.2.1.17), encoded by PVU68197.1 and PVU68206.1. KEGG R06412; MetaNetX MNXR110229.
- H+ + NADH + 3-Oxoadipyl-CoA → NAD + (3S)-3-Hydroxyadipyl-CoA in the cytosol. (S)-3-hydroxyacyl-CoA:NAD+ oxidoreductase (EC 1.1.1.35), encoded by PVU68206.1. KEGG R06941; MetaNetX MNXR100555.
- H2O + 5-Carboxy-2-pentenoyl-CoA ⇌ H+ + (3S)-3-Hydroxyadipyl-CoA in the cytosol. (3S)-3-hydroxyacyl-CoA hydro-lyase (EC 4.2.1.17), encoded by PVU68197.1 and PVU68206.1. MetaNetX MNXR110666.
- NAD + (S)-3-Hydroxyacyl-CoA ⇌ H+ + NADH + 3-Oxoacyl-CoA in the cytosol. (3S)-3-Hydroxyacyl-CoA:NAD+ oxidoreductase (EC 1.1.1.35), encoded by PVU68206.1. KEGG R01778; MetaNetX MNXR100551.
- (S)-3-Hydroxyacyl-CoA ⇌ H2O + trans-2-Enoyl-CoA in the cytosol. (3S)-3-Hydroxyacyl-CoA hydro-lyase (EC 4.2.1.74), encoded by PVU68197.1 and PVU68206.1. KEGG R02685; MetaNetX MNXR107667.
- (R)-3-Hydroxyacyl-CoA ⇌ H2O + cis-2,3-Dehydroacyl-CoA in the cytosol. (3R)-3-Hydroxyacyl-CoA hydro-lyase (EC 4.2.1.17), encoded by PVU68197.1 and PVU68206.1. KEGG R03224; MetaNetX MNXR108030.
- H+ + NADH + 3-Oxotetradecanoyl-CoA → NAD + (S)-3-Hydroxytetradecanoyl-CoA in the cytosol. (S)-3-Hydroxytetradecanoyl-CoA:NAD+ oxidoreductase (EC 1.1.1.35), encoded by PVU68206.1. KEGG R04739; MetaNetX MNXR100547.
- (S)-3-Hydroxytetradecanoyl-CoA ⇌ H2O + (2E)-Tetradecenoyl-CoA in the cytosol. (S)-3-Hydroxytetradecanoyl-CoA hydro-lyase (EC 4.2.1.74), encoded by PVU68197.1 and PVU68206.1. KEGG R04740; MetaNetX MNXR97891.
- 3-Hydroxy-OPC8-CoA ⇌ H2O + trans-2-Enoyl-OPC8-CoA in the cytosol. rxn07679 (EC 4.2.1.74), encoded by PVU68197.1 and PVU68206.1. KEGG R07889; MetaNetX MNXR111472.
- NAD + 3-Hydroxy-OPC8-CoA ⇌ H+ + NADH + 3-Oxo-OPC8-CoA in the cytosol. rxn07680 (EC 1.1.1.35), encoded by PVU68206.1. KEGG R07890; MetaNetX MNXR111473.
- 3-Hydroxy-OPC6-CoA ⇌ H2O + trans-2-Enoyl-OPC6-CoA in the cytosol. rxn07683 (EC 4.2.1.74), encoded by PVU68197.1 and PVU68206.1. KEGG R07893; MetaNetX MNXR111476.
- NAD + 3-Hydroxy-OPC6-CoA ⇌ H+ + NADH + 3-Oxo-OPC6-CoA in the cytosol. rxn07684 (EC 1.1.1.35), encoded by PVU68206.1. KEGG R07894; MetaNetX MNXR111477.
- 3-Hydroxy-OPC4-CoA ⇌ H2O + trans-2-Enoyl-OPC4-CoA in the cytosol. rxn07687 (EC 4.2.1.74), encoded by PVU68197.1 and PVU68206.1. KEGG R07897; MetaNetX MNXR111480.
- NAD + 3-Hydroxy-OPC4-CoA ⇌ H+ + NADH + 3-Oxo-OPC4-CoA in the cytosol. rxn07688 (EC 1.1.1.35), encoded by PVU68206.1. KEGG R07898; MetaNetX MNXR111481.
- H2O + (2E)-5-Methylhexa-2,4-dienoyl-CoA ⇌ 3-Hydroxy-5-methylhex-4-enoyl-CoA in the cytosol. 3-hydroxy-5-methylhex-4-enoyl-CoA hydro-lyase (EC 4.2.1.17), encoded by PVU68197.1 and PVU68206.1. KEGG R08093; MetaNetX MNXR111672.
- NAD + 3-Hydroxy-5-methylhex-4-enoyl-CoA ⇌ H+ + NADH + 5-Methyl-3-oxo-4-hexenoyl-CoA in the cytosol. 3-hydroxy-5-methylhex-4-enoyl-CoA:NAD+ oxidoreductase (EC 1.1.1.35), encoded by PVU68206.1. KEGG R08094; MetaNetX MNXR111673.
- (S)-3-Hydroxyoctadecanoyl-CoA ⇌ H2O + (2E)-Octadecenoyl-CoA in the cytosol. 3-hydroxyacyl-CoA dehydratase (3-hydroxyoctadecanoyl-CoA) (EC 4.2.1.17), encoded by PVU68197.1 and PVU68206.1.
- NAD + (S)-3-Hydroxyoctadecanoyl-CoA → H+ + NADH + 3-Oxostearoyl-CoA in the cytosol. 3-hydroxyacyl-CoA dehydrogenase (3-oxooctadecanoyl-CoA) (EC 1.1.1.35), encoded by PVU68206.1.
- H+ + H2O + Methacrylyl-CoA ⇌ 3-Hydroxyisobutyryl-CoA in the cytosol. Enoyl-CoA hydratase (EC 4.2.1.17), encoded by PVU68197.1 and PVU68206.1.
- NAD + (2R)-3-hydroxy-2-methylpropanoate ⇌ H+ + NADH + (2S)-2-methyl-3-oxopropanoate in the cytosol. 3-Hydroxy-2-methylpropanoate:NAD+ oxidoreductase (EC 1.1.1.35), encoded by PVU68206.1.

Genes: PVU68206.1, PVU68197.1